MYb174 (Mvgnu/glyclact): Pentose phosphate pathway
Organism: an organism or community that the file does not name
13 reactions and 17 genes.
The model file names no subsystems; reactions are grouped by the subsystem or pathway that their identifiers have in BiGG, VMH, KEGG or MetaCyc, so a group may be only a fragment of its pathway.

reaction | equation | compartment | EC | gene rule | PMID
G6PDH2r: Glucose 6-phosphate dehydrogenase | D-Glucose 6-phosphate + NADP+ ⇌ 6-phospho-D-glucono-1,5-lactone + H+ + NADPH | cytosol | 1.1.1.363, 1.1.1.49 | ELFHFFJB_00635 | -
PGL: 6-phosphogluconolactonase | 6-phospho-D-glucono-1,5-lactone + H2O → 6-Phospho-D-gluconate + H+ | cytosol | 3.1.1.31 | ELFHFFJB_01434 or ELFHFFJB_02719 or ELFHFFJB_03490 | -
EDD: 6-phosphogluconate dehydratase | 6-Phospho-D-gluconate → 2-Dehydro-3-deoxy-D-gluconate 6-phosphate + H2O | cytosol | 4.2.1.12 | ELFHFFJB_00636 | -
EDA: 2-dehydro-3-deoxy-phosphogluconate aldolase | 2-Dehydro-3-deoxy-D-gluconate 6-phosphate → Glyceraldehyde 3-phosphate + Pyruvate | cytosol | 4.1.2.14, 4.1.2.55 | ELFHFFJB_00637 | -
TALA: Transaldolase | Glyceraldehyde 3-phosphate + Sedoheptulose 7-phosphate ⇌ D-Erythrose 4-phosphate + D-Fructose 6-phosphate | cytosol | 2.2.1.2 | ELFHFFJB_00135 or ELFHFFJB_01317 | -
FBA3: Sedoheptulose 1,7-bisphosphate D-glyceraldehyde-3-phosphate-lyase | Sedoheptulose 1,7-bisphosphate ⇌ Dihydroxyacetone phosphate + D-Erythrose 4-phosphate | cytosol | 4.1.2.13 | ELFHFFJB_01579 or ELFHFFJB_02466 | -
TKT2: Transketolase | D-Erythrose 4-phosphate + D-Xylulose 5-phosphate ⇌ D-Fructose 6-phosphate + Glyceraldehyde 3-phosphate | cytosol | 2.2.1.1 | ELFHFFJB_00134 or ELFHFFJB_02463 | -
TKT1: Transketolase | Alpha-D-Ribose 5-phosphate + D-Xylulose 5-phosphate ⇌ Glyceraldehyde 3-phosphate + Sedoheptulose 7-phosphate | cytosol | 2.2.1.1 | ELFHFFJB_00134 or ELFHFFJB_02463 | -
PFK_3: Phosphofructokinase (s7p) | ATP + Sedoheptulose 7-phosphate → ADP + H+ + Sedoheptulose 1,7-bisphosphate | cytosol | 2.7.1.11 | ELFHFFJB_04053 | -
SBP: Sedoheptulose-bisphosphatase | H2O + Sedoheptulose 1,7-bisphosphate → Phosphate + Sedoheptulose 7-phosphate | cytosol | 3.1.3.11, 3.1.3.37 | - | -
GND: Phosphogluconate dehydrogenase | 6-Phospho-D-gluconate + NADP+ → CO2 + NADPH + D-Ribulose 5-phosphate | cytosol | 1.1.1.351, 1.1.1.44 | ELFHFFJB_00461 | -
RPE: Ribulose 5-phosphate 3-epimerase | D-Ribulose 5-phosphate ⇌ D-Xylulose 5-phosphate | cytosol | 5.1.3.1 | ELFHFFJB_03903 | -
RPI: Ribose-5-phosphate isomerase | Alpha-D-Ribose 5-phosphate ⇌ D-Ribulose 5-phosphate | cytosol | 5.3.1.6 | ELFHFFJB_00576 or ELFHFFJB_02472 | -

Genes: ELFHFFJB_00637, ELFHFFJB_00636, ELFHFFJB_01579, ELFHFFJB_02466, ELFHFFJB_00635, ELFHFFJB_00461, ELFHFFJB_04053, ELFHFFJB_01434, ELFHFFJB_02719, ELFHFFJB_03490, ELFHFFJB_03903, ELFHFFJB_00576, ELFHFFJB_02472, ELFHFFJB_00135, ELFHFFJB_01317, ELFHFFJB_00134, ELFHFFJB_02463